One subsystem of rc_C_griseus (natJimenez/eukaryo_methods), a genome-scale metabolic model of an organism or community that the file does not name: 3 reactions and 3 genes.
The model file names no subsystems; reactions are grouped by the subsystem or pathway that their identifiers have in BiGG, VMH, KEGG or MetaCyc, so a group may be only a fragment of its pathway.

1. N1-acetylspermine oxidase, EC 1.5.3.13
   N1-acetylspermine + oxygen + H2O → 3-acetamidopropanal + hydrogen peroxide + spermidine  (system)
   Genes: EGW10075.1

2. N1-acetylspermine:oxygen oxidoreductase (3-acetamidopropanal-forming), EC 1.5.3.13, 1.5.3.17
   N1-acetylspermine + oxygen + H2O ⇌ 3-acetamidopropanal + hydrogen peroxide + spermidine  (system)
   Genes: EGW10075.1 or EGV92410.1 or EGW12223.1

3. N1-acetylspermidine oxidase, EC 1.5.3.13, 1.5.3.17
   N1-acetylspermidine + oxygen + H2O → 3-acetamidopropanal + hydrogen peroxide + putrescine  (system)
   Genes: EGW10075.1

Genes: EGW10075.1, EGV92410.1, EGW12223.1

Subsystem: spermine and spermidine degradation I